One subsystem of 1496.3080.PATRIC.KEGGprot.bhi (csbl/cdifficile_diet_interactions), a genome-scale metabolic model of an organism or community that the file does not name: 14 reactions and 13 genes.
The model file names no subsystems; reactions are grouped by the subsystem or pathway that their identifiers have in BiGG, VMH, KEGG or MetaCyc, so a group may be only a fragment of its pathway.
Gene identifiers with a prefix, such as cdc:CD196_3256, appear to be sequence matches in KEGG and can belong to other species.

1. CoA:apo-[acyl-carrier-protein] pantetheinephosphotransferase, EC 2.7.8.-, 2.7.8.7
   apo-ACP + CoA <-> Adenosine 3-5-bisphosphate + ACP  (cytosol)
   Genes: cdc:CD196_3256 or ahg:AHOG_18560

2. Acetolactate Synthase, EC 2.2.1.6
   2 Pyruvate + H+ -> CO2 + ALCTT  (cytosol)
   Genes: cdf:CD630_15660

3. 2,3-Dihydroxy-3-Methylbutanoate:Nadp+ Oxidoreductase (Isomerizing), EC 1.1.1.86
   ALCTT + NADPH + H+ <-> 2,3-Dihydroxy-isovalerate + NADP  (cytosol)
   Genes: cdc:CD196_1436

4. 2,3-Dihydroxy-3-methylbutanoate hydro-lyase, EC 4.2.1.9
   2,3-Dihydroxy-isovalerate -> H2O + 3-Methyl-2-oxobutanoate  (cytosol)
   Genes: cdf:CD630_20140

5. 3-CH3-2-OXOBUTANOATE-OH-CH3-XFER-RXN, EC 2.1.2.11
   H2O + 3-Methyl-2-oxobutanoate + 5-10-Methylenetetrahydrofolate <-> 2-Dehydropantoate + Tetrahydrofolate  (cytosol)
   Genes: cdf:CD630_15130

6. (R)-Pantoate:NADP+ 2-oxidoreductase, EC 1.1.1.169
   NADP + Pantoate <-> NADPH + H+ + 2-Dehydropantoate  (cytosol)
   Genes: cdf:CD630_01880

7. ATP:pantothenate 4'-phosphotransferase, EC 2.7.1.33, 2.7.1.34
   Pantetheine + ATP <-> Phosphopantetheine + ADP + H+  (cytosol)
   Genes: cdc:CD196_3346

8. Pantetheine-Phosphate Adenylyltransferase, EC 2.7.7.3
   ATP + Phosphopantetheine -> PPi + Dephospho-CoA  (cytosol)
   Genes: cdf:CD630_25580

9. Dephospho-Coa Kinase, EC 2.7.1.24
   Dephospho-CoA + ATP -> ADP + CoA + H+  (cytosol)
   Genes: svi:Svir_25920 or cdf:CD630_11290

10. ATP:pantothenate 4'-phosphotransferase, EC 2.7.1.33
   N-Pantothenoylcysteine + ATP <-> ADP + H+ + (R)-4'-Phosphopantothenoyl-L-cysteine  (cytosol)
   Genes: cdc:CD196_3346

11. N-[(R)-4'-Phosphopantothenoyl]-L-cysteine carboxy-lyase, EC 4.1.1.36
   (R)-4'-Phosphopantothenoyl-L-cysteine + H+ -> Phosphopantetheine + CO2  (cytosol)
   Genes: cdf:CD630_25870 or gac:GACE_1883

12. ATP:pantothenate 4-phosphotransferase
   PAN [extracellular] + H2O [cytosol] + ATP [cytosol] -> ADP [cytosol] + Phosphate [cytosol] + H+ [cytosol] + PAN [cytosol]

13. ATP:pantothenate 4'-phosphotransferase, EC 2.7.1.33
   ATP + PAN <-> ADP + H+ + 4-phosphopantothenate  (cytosol)
   Genes: cdc:CD196_3346

14. (R)-4'-Phosphopantothenate:L-Cysteine Ligase, EC 6.3.2.5
   4-phosphopantothenate + CTP + L-Cysteine -> CMP + PPi + 2 H+ + (R)-4'-Phosphopantothenoyl-L-cysteine  (cytosol)
   Genes: cdf:CD630_25870 or gac:GACE_1883

Genes: cdc:CD196_3256, ahg:AHOG_18560, cdf:CD630_25870, gac:GACE_1883, svi:Svir_25920, cdf:CD630_11290, cdf:CD630_25580, cdf:CD630_15130, cdc:CD196_1436, cdf:CD630_15660, cdf:CD630_01880, cdf:CD630_20140, cdc:CD196_3346

Subsystem: Pantothenate and CoA biosynthesis